Puniya2021 - Naive CD4+ T cell metabolic model (tkn-tub/bioelectrodynamics): Phosphatidylinositol phosphate metabolism
Organism: Homo sapiens
9 reactions and 8 genes.

reaction | equation | compartment | EC | gene rule | PMID
RE1447N: Phosphatidylinositol-3,4-Bisphosphate 4-Phosphatase | H2O + Phosphatidylinositol 4,5-Bisphosphate ⇌ 1-Phosphatidyl-1D-Myo-Inositol 5-Phosphate + Orthophosphate | nucleus | 3.1.3.66 | - | -
RE1448N: Phosphatidylinositol-3,4,5-Trisphosphate 3-Phosphatase | H2O + 1-Phosphatidyl-1D-Myo-Inositol 5-Phosphate ⇌ 1-Phosphatidyl-1D-Myo-Inositol + Orthophosphate | nucleus | 3.1.3.67 | - | -
RE3272N: Phosphatidylinositol-3,4-Bisphosphate 4-Phosphatase | H2O + 1-Phosphatidyl-1D-Myo-Inositol 4-Phosphate ⇌ 1-Phosphatidyl-1D-Myo-Inositol + Orthophosphate | nucleus | 3.1.3.66 | - | 7556092
RE2973N: Phosphatidylinositol 3-Kinase | ATP + 1-Phosphatidyl-1D-Myo-Inositol 5-Phosphate → ADP + H+ + 1-Phosphatidyl-1D-Myo-Inositol 3,5-Bisphosphate | nucleus | 2.7.1.137 | PIK3C2A or PIK3C2B or PIK3C2G | -
RE2974N: 1-Phosphatidylinositol-4-Phosphate 5-Kinase | ATP + 1-Phosphatidyl-1D-Myo-Inositol 3-Phosphate → ADP + H+ + 1-Phosphatidyl-1D-Myo-Inositol 3,5-Bisphosphate | nucleus | 2.7.1.68 | - | -
RE3269C: Phosphatidylinositol-3,4-Bisphosphate 4-Phosphatase | H2O + 1-Phosphatidyl-1D-Myo-Inositol 3,5-Bisphosphate ⇌ 1-Phosphatidyl-1D-Myo-Inositol 5-Phosphate + Orthophosphate | cytoplasm | 3.1.3.66 | MTMR3 or MTMR2 | 7556092
RE3270C | H2O + 1-Phosphatidyl-1D-Myo-Inositol 3-Phosphate ⇌ 1-Phosphatidyl-1D-Myo-Inositol + Orthophosphate | cytoplasm | - | - | 7556092
RE1447M: Phosphatidylinositol-3,4-Bisphosphate 4-Phosphatase | H2O + Phosphatidylinositol 4,5-Bisphosphate ⇌ 1-Phosphatidyl-1D-Myo-Inositol 5-Phosphate + Orthophosphate | mitochondrion | 3.1.3.66 | OXSM | -
RE2972M: 1-Phosphatidylinositol 4-Kinase | 1-Phosphatidyl-1D-Myo-Inositol 5-Phosphate + ATP → ADP + H+ + Phosphatidylinositol 4,5-Bisphosphate | mitochondrion | 2.7.1.67 | PI4KA or PI4KB | -